Vitamin A Metabolism in Homo sapiens
Subsystem of testTissueModel (opencobra/cobratoolbox), a genome-scale metabolic model of Homo sapiens. It holds 35 reactions and 15 genes.

reaction | equation | compartment | EC | gene rule | PMID
BCDO: beta-Carotene dioxygenase | beta-Carotene + O2 -> 2 Retinal | cytosol | 1.14.99.36 | BCO1 | -
RADH: retinal dehydrogenase | H2O + NAD+ + Retinal <-> 2 H+ + NADH + Retinoate | cytosol | 1.2.1.36 | - | -
ORETNF: 4-oxo-retinoic acid formation (oxidation) | O2 + 2 Retinoate -> 2 4-oxo-retonoic acid | cytosol | - | - | -
RAI4: 13-cis-4-oxo-retinoic acid isomerase | 4-oxo-retonoic acid <-> 13-cis-oxo-retinoic acid | cytosol | - | - | -
RADH2: retinal dehydrogenase (NADPH) | H2O + NADP+ + Retinal <-> 2 H+ + NADPH + Retinoate | cytosol | - | - | -
RAHY: retinoic acid hydroxylation (P450) | H+ + NADPH + O2 + Retinoate -> H2O + 4 hydroxy retinoic acid + NADP+ | cytosol | 1.14.14.1 | - | -
RAI3: 13-cis-retinoic acid isomerase | Retinoate <-> 13-cis-retinoate | cytosol | - | (GSTM1) or (GSTM1) | -
ORETNF2: 13-cis-4-oxo-retinoic acid formation (oxidation) | 2 13-cis-retinoate + O2 -> 2 13-cis-oxo-retinoic acid | cytosol | - | - | -
RADH3: retinal dehydrogenase | H2O + NAD+ + cis-13-retinal <-> 13-cis-retinoate + 2 H+ + NADH | cytosol | - | - | -
RADH4: retinal dehydrogenase (NADPH) | H2O + NADP+ + cis-13-retinal <-> 13-cis-retinoate + 2 H+ + NADPH | cytosol | - | - | -
RETNCOA: Retinoyl CoA formation | ATP + CoA + Retinoate -> AMP + Diphosphate + retinoyl CoA | cytosol | - | - | -
RAI1: retinal isomerase (11-cis) | Retinal <-> cis-11-retinal | cytosol | 5.2.1.3 | - | -
RDH3: retinol dehydrogenase (11-cis,NADH) | NAD+ + cis-11-retinol <-> H+ + NADH + cis-11-retinal | cytosol | 1.1.1.105 | RDH5 | -
RDH3a: retinol dehydrogenase (11-cis,NADPH) | NADP+ + cis-11-retinol <-> H+ + NADPH + cis-11-retinal | cytosol | 1.1.1.105 | (RDH13) or (RDH12) or (RDH11) or (RDH14) or (SDR16C5) | -
RAI2: retinal isomerase (9-cis) | Retinal <-> cis-9-retinal | cytosol | 5.2.1.3 | - | -
RDH2: retinol dehydrogenase (9-cis,NADH) | NAD+ + 9-cis-retinol <-> H+ + NADH + cis-9-retinal | cytosol | 1.1.1.105 | RDH5 | -
RDH2a: retinol dehydrogenase (9-cis,NADPH) | NADP+ + 9-cis-retinol <-> H+ + NADPH + cis-9-retinal | cytosol | 1.1.1.105 | (SDR16C5) or (RDH13) or (RDH12) or (RDH11) or (RDH14) or (RDH8) | -
RDH1: retinol dehydrogenase (all-trans) | NAD+ + Retinol <-> H+ + NADH + Retinal | cytosol | 1.1.1.105 | (RDH5) or (RDH16) | -
RDH1a: retinol dehydrogenase (all-trans,NADPH) | NADP+ + Retinol <-> H+ + NADPH + Retinal | cytosol | 1.1.1.105 | (RDH10) or (RDH13) or (RDH12) or (RDH11) or (SDR16C5) or (RDH14) or (RDH8) | -
RETH1e: retinyl ester hydrolase (9-cis), extracellular | fatty acid 9-cis-retinol + H2O -> R total 2 position + H+ + 9-cis-retinol | extracellular space | - | - | -
RETH2e: retinyl ester hydrolase (11-cis), extracellular | fatty acid 11-cis-retinol + H2O -> R total 2 position + H+ + cis-11-retinol | extracellular space | - | - | -
RETHe: retinyl ester hydrolase, extracellular | H2O + fatty acid retinol -> R total 2 position + H+ + Retinol | extracellular space | - | - | -
UGT1A5r: UDP-glucuronosyltransferase 1-10 precursor, microsomal | Retinoate + UDP-D-glucuronate -> retinoyl glucuronide + UDP | endoplasmic reticulum | 2.4.1.17 | (UGT1A10) or (UGT1A8) | -
UGT1A5r2: UDP-glucuronosyltransferase 1-10 precursor, microsomal (13-cis) | 13-cis-retinoate + UDP-D-glucuronate -> 13-cis-retinoyl glucuronide + UDP | endoplasmic reticulum | 2.4.1.17 | (UGT1A8) or (UGT1A10) | -
LRAT: Lecithin retinol acyltransferase | Phosphatidylcholine (homo sapiens) + Retinol -> lysophosphatidylcholine (homo sapiens) + fatty acid retinol | cytosol | - | LRAT | -
RETH: retinyl ester hydrolase | H2O + fatty acid retinol -> R total 2 position + H+ + Retinol | cytosol | - | PNPLA4 | -
RETFA: retinol acyltransferase | R total 2 coenzyme A + Retinol -> CoA + fatty acid retinol | cytosol | 2.3.1.76 | - | -
RETI1: retinol isomerase (11-cis) | Retinol <-> cis-11-retinol | cytosol | 5.2.1.7 | - | -
LRAT1: Lecithin retinol acyltransferase (11-cis) | Phosphatidylcholine (homo sapiens) + cis-11-retinol -> fatty acid 11-cis-retinol + lysophosphatidylcholine (homo sapiens) | cytosol | - | - | -
RETH2: retinyl ester hydrolase (11-cis) | fatty acid 11-cis-retinol + H2O -> R total 2 position + H+ + cis-11-retinol | cytosol | - | - | -
RETI2: retinol isomerase (9-cis) | Retinol <-> 9-cis-retinol | cytosol | 5.2.1.7 | - | -
LRAT2: Lecithin retinol acyltransferase (9-cis) | Phosphatidylcholine (homo sapiens) + 9-cis-retinol -> fatty acid 9-cis-retinol + lysophosphatidylcholine (homo sapiens) | cytosol | - | - | -
RETH1: retinyl ester hydrolase (9-cis) | fatty acid 9-cis-retinol + H2O -> R total 2 position + H+ + 9-cis-retinol | cytosol | - | - | -
RETI3: retinol isomerase (13-cis) | Retinol <-> cis-13-retinol | cytosol | 5.2.1.7 | - | -
RDH4: retinol dehydrogenase (13-cis,NADH) | NAD+ + cis-13-retinol <-> H+ + NADH + cis-13-retinal | cytosol | 1.1.1.105 | RDH5 | -

Genes: BCO1, LRAT, GSTM1, RDH5, RDH16, RDH10, RDH13, RDH12, RDH11, SDR16C5, RDH14, RDH8, PNPLA4, UGT1A10, UGT1A8